Terpenoid backbone biosynthesis in Acinetobacter baumannii IS 235
Subsystem of AGORA2 Acinetobacter baumannii IS 235, a genome-scale metabolic model of Acinetobacter baumannii IS 235, version 2.01. It holds 14 reactions and 8 genes.

reaction | equation | compartment | EC | gene rule | PMID
DXPS: 1-deoxy-D-xylulose 5-phosphate synthase | Glyceraldehyde 3-phosphate + H+ + Pyruvate => CO2 + 1-deoxy-D-xylulose 5-phosphate | cytosol | 4.1.3.37 | 903905.3.287.peg | -
DXPRIr: 1-deoxy-D-xylulose reductoisomerase, reversible | 1-deoxy-D-xylulose 5-phosphate + H+ + NADPH <=> 2-C-methyl-D-erythritol 4-phosphate + NADP+ | cytosol | 1.1.1.267 | ACINIS235_RS18370 | -
MEPCT: 2-C-methyl-D-erythritol 4-phosphate cytidylyltransferase | 2-C-methyl-D-erythritol 4-phosphate + CTP + H+ => 4-(cytidine 5-diphospho)-2-C-methyl-D-erythritol + Diphosphate | cytosol | 2.7.7.60 | ACINIS235_RS15890 | -
CDPMEK: 4-(cytidine 5-diphospho)-2-C-methyl-D-erythritol kinase | 4-(cytidine 5-diphospho)-2-C-methyl-D-erythritol + ATP => 2-phospho-4-(cytidine 5-diphospho)-2-C-methyl-D-erythritol + ADP + H+ | cytosol | 2.7.1.148 | ACINIS235_RS0104100 | -
MECDPS: 2-C-methyl-D-erythritol 2,4-cyclodiphosphate synthase | 2-phospho-4-(cytidine 5-diphospho)-2-C-methyl-D-erythritol => 2-C-methyl-D-erythritol 2,4-cyclodiphosphate + CMP | cytosol | 4.6.1.12 | ACINIS235_RS18425 | -
MECDPDH2: 2C-methyl-D-erythritol 2,4 cyclodiphosphate dehydratase | 2-C-methyl-D-erythritol 2,4-cyclodiphosphate + NADH => 1-hydroxy-2-methyl-2-(E)-butenyl 4-diphosphate + H2O + NAD+ | cytosol | 1.17.7.1 | ACINIS235_RS12110 | -
DMPPS: 1-hydroxy-2-methyl-2-(E)-butenyl 4-diphosphate reductase (dmpp) | 1-hydroxy-2-methyl-2-(E)-butenyl 4-diphosphate + H+ + NADH => Dimethylallyl diphosphate + H2O + NAD+ | cytosol | 1.17.1.2 | ACINIS235_RS06670 | -
DMPPS2r: 4-hydroxy-3-methylbut-2-enyl diphosphate reductase (NADP), reversible | 1-hydroxy-2-methyl-2-(E)-butenyl 4-diphosphate + H+ + NADPH <=> Dimethylallyl diphosphate + H2O + NADP+ | cytosol | 1.17.1.2 | ACINIS235_RS06670 | -
IPDPS: 1-hydroxy-2-methyl-2-(E)-butenyl 4-diphosphate reductase (ipdp) | 1-hydroxy-2-methyl-2-(E)-butenyl 4-diphosphate + H+ + NADH => H2O + Isopentenyl diphosphate + NAD+ | cytosol | 1.17.1.2 | ACINIS235_RS06670 | -
HETT: all-trans-Heptaprenyltransferase | all-trans-Heptaprenyl diphosphate + Isopentenyl diphosphate => all-trans-Octaprenyl diphosphate + Diphosphate | cytosol | 2.5.1.90 | - | -
HEXTT: trans-hexaprenyltranstransferase | all-trans-Hexaprenyl diphosphate + Isopentenyl diphosphate => all-trans-Heptaprenyl diphosphate + Diphosphate | cytosol | 2.5.1.30 | - | -
IPFPHS: Hexaprenyl-pyrophosphate-synthase | Farnesyl diphosphate + 3 Isopentenyl diphosphate => all-trans-Hexaprenyl diphosphate + 3 Diphosphate | cytosol | 2.5.1.83 | - | -
IPDPS2: isopentenyl-diphosphateNAD(P)+ oxidoreductase | 1-hydroxy-2-methyl-2-(E)-butenyl 4-diphosphate + H+ + NADPH => H2O + Isopentenyl diphosphate + NADP+ | cytosol | 1.17.1.2 | ACINIS235_RS06670 | -
SDPNPT: solanesyl-diphosphate:4-hydroxybenzoate nonaprenyltransferase | 4-hydroxybenzoate + all-trans-Nonaprenyl diphosphate; solanesyl diphosphate <=> Nonaprenyl-4-hydroxybenzoate + Diphosphate | cytosol | - | ACINIS235_RS09465 | -